iCN718 strain model 470.1311: One carbon pool by folate
Organism: Acinetobacter baumannii strain 470.1311
9 reactions and 7 genes.

- 5,10-Methylenetetrahydrofolate + NADP+ <=> 5,10-Methenyltetrahydrofolate + NADPH in the cytosol. Methylenetetrahydrofolate dehydrogenase (NADP) (EC 1.5.1.5), encoded by ABAYE0812.
- H2O + 5,10-Methenyltetrahydrofolate => 10-Formyltetrahydrofolate + H+ in the cytosol. Methenyltetrahydrofolate cyclohydrolase (EC 1.5.1.15, 3.5.4.9), encoded by ABAYE0812.
- H2O + 5,10-Methenyltetrahydrofolate <=> 10-Formyltetrahydrofolate in the cytosol. Methenyltetrahydrofolate cyclohydrolase (EC 1.5.1.15, 3.5.4.9), encoded by ABAYE0812.
- 10-Formyltetrahydrofolate + H2O => Formate + H+ + 5,6,7,8-Tetrahydrofolate in the cytosol. Formyltetrahydrofolate deformylase (EC 3.5.1.10), encoded by ABAYE3322.
- 7,8-Dihydrofolate + H+ + NADPH <=> NADP+ + 5,6,7,8-Tetrahydrofolate in the cytosol. Dihydrofolate reductase (EC 1.5.1.3), encoded by ABAYE3315 or ABAYE3644.
- 2 H+ + 5,10-Methylenetetrahydrofolate + NADPH => 5-Methyltetrahydrofolate + NADP+ in the cytosol. 5 10 methylenetetrahydrofolatereductase  NADPH (EC 1.5.1.20), encoded by ABAYE1141 or ABAYE1792.
- 2 H+ + 5,10-Methylenetetrahydrofolate + NADH <=> 5-Methyltetrahydrofolate + NAD+ in the cytosol. 5,10-methylenetetrahydrofolate reductase (NADH) (EC 1.5.1.20), encoded by ABAYE1141 or ABAYE1792.
- DUMP C9H11N2O8P + 5,10-Methylenetetrahydrofolate => 7,8-Dihydrofolate + DTMP C10H13N2O8P in the cytosol. Thymidylate synthase (EC 2.1.1.45), encoded by ABAYE3314.
- 7,8-Dihydrofolate + H+ + NADH => NAD+ + 5,6,7,8-Tetrahydrofolate in the cytosol. Dihydrofolate reductase (NAD+) (EC 1.5.1.3), encoded by ABAYE3315 or ABAYE3644.

Genes: ABAYE3315, ABAYE3644, ABAYE0812, ABAYE1141, ABAYE1792, ABAYE3314, ABAYE3322